A KEGG organism pathway
Organism: Pseudomonas protegens Cab57 (Prokaryotes > Bacteria > other Gammaproteobacteria > Pseudomonas)
Projected from a reference pathway through KEGG orthologs, so not all of it need apply to this organism.

## Reaction sequence 1
Step 1: Sulfate => Adenylyl sulfate. ATP + Sulfate <=> Diphosphate + Adenylyl sulfate (R00529, EC 2.7.7.4). Catalysed by bifunctional enzyme CysN/CysC: PPC_0971; sulfate adenylyltransferase subunit 2: PPC_0970.
Step 2: Adenylyl sulfate => 3'-Phosphoadenylyl sulfate. ATP + Adenylyl sulfate <=> ADP + 3'-Phosphoadenylyl sulfate (R00509, EC 2.7.1.25). Catalysed by adenylylsulfate kinase: cysC (PPC_0543); bifunctional enzyme CysN/CysC: PPC_0971.
Step 3: 3'-Phosphoadenylyl sulfate => Sulfite. Thioredoxin + 3'-Phosphoadenylyl sulfate <=> Thioredoxin disulfide + Sulfite + Adenosine 3',5'-bisphosphate (R02021, EC 1.8.4.8). Catalysed by phosphoadenosine phosphosulfate reductase: PPC_1898.
Step 4: Sulfite => Hydrogen sulfide. Hydrogen sulfide + 3 NADP+ + 3 H2O <=> Sulfite + 3 NADPH + 3 H+ (R00858, EC 1.8.1.2). Catalysed by sulfite reductase (NADPH) flavoprotein alpha-component: PPC_0897.

## Further reactions
* Thiosulfate => Sulfate. Thiosulfate + 5 H2O + 8 Ferricytochrome c <=> 2 Sulfate + 8 Ferrocytochrome c + 10 H+ (R10151). Catalysed by sulfur-oxidizing protein SoxY: PPC_2259.
* Hydrogen sulfide => L-Cysteine. O-Acetyl-L-serine + Hydrogen sulfide <=> L-Cysteine + Acetate (R00897, EC 2.5.1.47). Catalysed by cysteine synthase: PPC_1341, PPC_1572.

This pathway is Sulfur cycle - Pseudomonas protegens Cab57.
KEGG pathway ppro01320
Class: Pathway map

## Modules complete in this genome
* Cysteine biosynthesis, serine => cysteine (M00021)
* Assimilatory sulfate reduction, sulfate => H2S (M00176)
